Nicotinate and nicotinamide metabolism in an organism or community that the file does not name
Subsystem of gapfilled_cpd15793_c0 (C-CoMP-STC/GEM-mit1002), a genome-scale metabolic model of an organism or community that the file does not name. It holds 12 reactions and 15 genes.
The model file names no subsystems; reactions are grouped by the subsystem or pathway that their identifiers have in BiGG, VMH, KEGG or MetaCyc, so a group may be only a fragment of its pathway.

- H2O + NAD => AMP + 2 H+ + Nicotinamide ribonucleotide in the cytosol. NAD+ phosphohydrolase (EC 3.6.1.22, 3.6.1.9), encoded by 3676.
- H2O + Nicotinamide ribonucleotide => Phosphate + N-Ribosylnicotinamide in the cytosol. Nicotinamide ribonucleotide phosphohydrolase (EC 3.1.3.5), encoded by 684.
- H2O + Nicotinamide ribonucleotide <=> NH3 + Nicotinate ribonucleotide in the cytosol. Nicotinamide-D-ribonucleotide amidohydrolase (EC 3.5.1.42), encoded by 930.
- H2O + Nicotinate ribonucleotide => Phosphate + Nicotinate D-ribonucleoside in the cytosol. Nicotinate D-ribonucleotide phosphohydrolase (EC 3.1.3.5), encoded by 849 or 498 or 684.
- ATP + Nicotinate ribonucleotide <=> PPi + Deamido-NAD in the cytosol. ATP:nicotinamide-nucleotide adenylyltransferase (EC 2.7.7.1, 2.7.7.18), encoded by 1777.
- ATP + NH3 + Deamido-NAD => NAD + PPi + AMP + 2 H+ in the cytosol. deamido-NAD+:ammonia ligase (AMP-forming) (EC 6.3.1.5, 6.3.5.1), encoded by 2637.
- ATP + Nicotinamide ribonucleotide => NAD + PPi in the cytosol. ATP:nicotinamide-nucleotide adenylyltransferase (EC 2.7.7.1, 2.7.7.18), encoded by 1777.
- NAD + NADPH <=> NADH + NADP in the cytosol. NADPH:NAD+ oxidoreductase (B-specific) (EC 1.6.1.1, 1.6.1.2, 1.6.1.3), encoded by 3260 or 3786 or 3788 or 3787.
- ATP + NAD => NADP + ADP + H+ in the cytosol. ATP:NAD+ 2'-phosphotransferase (EC 2.7.1.23), encoded by 1392.
- O2 + L-Aspartate => H2O2 + H+ + Iminoaspartate in the cytosol. L-aspartate:oxygen oxidoreductase (EC 1.4.3.16), encoded by 2630.
- Glycerone-phosphate + Iminoaspartate => 2 H2O + Phosphate + Quinolinate in the cytosol. glycerone phosphate:iminosuccinate alkyltransferase (cyclizing) (EC 2.5.1.72), encoded by 1301.
- H+ + PRPP + Quinolinate => CO2 + PPi + Nicotinate ribonucleotide in the cytosol. Nicotinate-nucleotide:pyrophosphate phosphoribosyltransferase (carboxylating) (EC 2.4.2.19), encoded by 2905.